Pathway: Lipoic acid metabolism - Zymomonas mobilis subsp. mobilis ZM4
KEGG pathway zmo00785
Organism: Zymomonas mobilis subsp. mobilis ZM4 (Prokaryotes > Bacteria > Alphaproteobacteria > Zymomonas)
Derived from the reference map by orthology, which does not show that the pathway is active here.
Class: Metabolism > Metabolism of cofactors and vitamins

[Pyruvate oxidation, pyruvate => acetyl-CoA (module M00307, complete in this genome)]
1) Pyruvate + Thiamin diphosphate => 2-(alpha-Hydroxyethyl)thiamine diphosphate. Pyruvate + Thiamin diphosphate <=> 2-(alpha-Hydroxyethyl)thiamine diphosphate + CO2 (R00014, EC 1.2.4.1). Catalysed by pyruvate dehydrogenase E1 component subunit alpha: ZMO1606; pyruvate dehydrogenase E1 component subunit beta: ZMO1605.
2) 2-(alpha-Hydroxyethyl)thiamine diphosphate + Enzyme N6-(lipoyl)lysine <=> [Dihydrolipoyllysine-residue acetyltransferase] S-acetyldihydrolipoyllysine + Thiamin diphosphate (R03270, EC 1.2.4.1). Catalysed by pyruvate dehydrogenase E1 component subunit alpha: ZMO1606; pyruvate dehydrogenase E1 component subunit beta: ZMO1605.
3) [Dihydrolipoyllysine-residue acetyltransferase] S-acetyldihydrolipoyllysine => Acetyl-CoA + Enzyme N6-(dihydrolipoyl)lysine. Acetyl-CoA + Enzyme N6-(dihydrolipoyl)lysine <=> CoA + [Dihydrolipoyllysine-residue acetyltransferase] S-acetyldihydrolipoyllysine (R02569, EC 2.3.1.12). Catalysed by pyruvate dehydrogenase E2 component (dihydrolipoyllysine-residue acetyltransferase): ZMO0510.
  Alternative to steps 1-3: Pyruvate => Acetyl-CoA. Pyruvate + CoA + NAD+ <=> Acetyl-CoA + CO2 + NADH + H+ (R00209, EC 1.2.1.104). Catalysed by pyruvate dehydrogenase E1 component subunit alpha: ZMO1606; pyruvate dehydrogenase E1 component subunit beta: ZMO1605; dihydrolipoyl dehydrogenase: ZMO0512; pyruvate dehydrogenase E2 component (dihydrolipoyllysine-residue acetyltransferase): ZMO0510.
4) Enzyme N6-(dihydrolipoyl)lysine <=> Enzyme N6-(lipoyl)lysine. Enzyme N6-(dihydrolipoyl)lysine + NAD+ <=> Enzyme N6-(lipoyl)lysine + NADH + H+ (R07618, EC 1.8.1.4). Catalysed by dihydrolipoyl dehydrogenase: ZMO0512.

[Lipoic acid biosynthesis, plants and bacteria, octanoyl-ACP => dihydrolipoyl-E2/H (module M00881, complete in this genome)]
1) Octanoyl-[acp] => [Lipoyl-carrier protein E2]-N6-octanoyl-L-lysine. Octanoyl-[acp] + Lipoyl-carrier protein E2 <=> [Lipoyl-carrier protein E2]-N6-octanoyl-L-lysine + Acyl-carrier protein (R12427, EC 2.3.1.181). Catalysed by lipoyl(octanoyl) transferase: ZMO1302.
2) [Lipoyl-carrier protein E2]-N6-octanoyl-L-lysine => Enzyme N6-(dihydrolipoyl)lysine. [Lipoyl-carrier protein E2]-N6-octanoyl-L-lysine + [Fe-S] cluster scaffold protein carrying a [4Fe-4S]2+ cluster + 2 S-Adenosyl-L-methionine + 2 Reduced [2Fe-2S] ferredoxin + 8 H+ <=> Enzyme N6-(dihydrolipoyl)lysine + [Fe-S] cluster scaffold protein + 2 Hydrogen sulfide + 4 Fe2+ + 2 L-Methionine + 2 5'-Deoxyadenosine + 2 Oxidized [2Fe-2S] ferredoxin (R12423, EC 2.8.1.8). Catalysed by lipoyl synthase: ZMO1132.
3) From the substrate of step 1: Octanoyl-[acp] => [Glycine cleavage system H]-N6-octanoyl-L-lysine. Octanoyl-[acp] + Glycine cleavage system H <=> [Glycine cleavage system H]-N6-octanoyl-L-lysine + Acyl-carrier protein (R12428, EC 2.3.1.181). Catalysed by lipoyl(octanoyl) transferase: ZMO1302.
4) [Glycine cleavage system H]-N6-octanoyl-L-lysine => Dihydrolipoylprotein. [Glycine cleavage system H]-N6-octanoyl-L-lysine + [Fe-S] cluster scaffold protein carrying a [4Fe-4S]2+ cluster + 2 S-Adenosyl-L-methionine + 2 Reduced [2Fe-2S] ferredoxin + 8 H+ <=> Dihydrolipoylprotein + [Fe-S] cluster scaffold protein + 2 Hydrogen sulfide + 4 Fe2+ + 2 L-Methionine + 2 5'-Deoxyadenosine + 2 Oxidized [2Fe-2S] ferredoxin (R12424, EC 2.8.1.8). Catalysed by lipoyl synthase: ZMO1132.

[Further reactions]
  Dihydrolipoylprotein <=> Lipoylprotein. Dihydrolipoylprotein + NAD+ <=> Lipoylprotein + NADH + H+ (R03815, EC 1.8.1.4). Catalysed by dihydrolipoyl dehydrogenase: ZMO0512.

[Compounds on the reference map, across all species]
Octanoyl-CoA; Lipoylprotein; Dihydrolipoate; Dihydrolipoylprotein; Octanoyl-[acp]; Octanoic acid; Enzyme N6-(lipoyl)lysine; Enzyme N6-(dihydrolipoyl)lysine; Lipoyl-AMP; (R)-Lipoate; [Glycine cleavage system H]-N6-octanoyl-L-lysine; [Lipoyl-carrier protein E2]-N6-octanoyl-L-lysine; Dihydrolipoyl-AMP

[Modules complete in this genome]
  Pyruvate oxidation, pyruvate => acetyl-CoA (M00307)
  Lipoic acid biosynthesis, plants and bacteria, octanoyl-ACP => dihydrolipoyl-E2/H (M00881)

[Related pathways]
  Fatty acid biosynthesis
